One subsystem of C_reinhardtii_iCre1355_auto (ankueken/network_reduction_by_balanced_complexes), a genome-scale metabolic model of an organism or community that the file does not name: 7 reactions.
The model file names no subsystems; reactions are grouped by the subsystem or pathway that their identifiers have in BiGG, VMH, KEGG or MetaCyc, so a group may be only a fragment of its pathway.

reaction | equation | compartment | EC | gene rule | PMID
1-aminocyclopropane-1-carboxylate synthase | S-Adenosyl-L-methionine -> 1-Aminocyclopropane-1-carboxylate + 5-Methylthioadenosine + H+ | cytosol | 4.4.1.14 | - | -
Acireductone synthase | 2,3-diketo-5-methylthio-1-phosphopentane -> 2h3kmtp + H+ | cytosol | 3.1.3.77, 5.3.2.5 | - | -
Cystathionine beta synthase | L-Cysteine + O-Phospho-L-homoserine -> L-Cystathionine + Phosphate | chloroplast | 4.2.1.22 | - | -
Cystathionine beta-lyase | L-Cystathionine + H2O -> L-Homocysteine + Ammonium + Pyruvate | chloroplast | 4.4.1.8 | - | -
Methionine adenosyltransferase, mitochondria | ATP C10H12N5O13P3 + H2O + L-Methionine -> S-Adenosyl-L-methionine + H+ + Phosphate + Diphosphate | mitochondrion | 2.5.1.6 | - | -
Adenosylhomocysteinase, mitochondria | S-Adenosyl-L-homocysteine + H2O -> Adenosine + L-Homocysteine | mitochondrion | 3.3.1.1 | - | -
Adenosylhomocysteinase, mitochondria | Adenosine + L-Homocysteine -> S-Adenosyl-L-homocysteine + H2O | mitochondrion | 3.3.1.1 | - | -

Subsystem: Methionine Metabolism